# Cardiolipin Biosynthesis CL(18:2(9Z,12Z)/22:5(7Z,10Z,13Z,16Z,19Z)/20:5(5Z,8Z,11Z,14Z,17Z)/20:2(11Z,14Z)) (SMP0218801)

Organism: Homo sapiens
Category: Metabolite Pathway / Metabolic

## Summary
Cardiolipin (CL) is an important component of the inner mitochondrial membrane where it constitutes about 20% of the total lipid composition. It is essential for the optimal function of numerous enzymes that are involved in mitochondrial energy metabolism (Wikipedia). Cardiolipin biosynthesis occurs mainly in the mitochondria, but there also exists an alternative synthesis route for CDP-diacylglycerol that takes place in the endoplasmic reticulum. This second route may supplement this pathway. All membrane-localized enzymes are coloured dark green in the image. First, dihydroxyacetone phosphate (or glycerone phosphate) from glycolysis is used by the cytosolic enzyme glycerol-3-phosphate dehydrogenase [NAD(+)] to synthesize sn-glycerol 3-phosphate. Second, the mitochondrial outer membrane enzyme glycerol-3-phosphate acyltransferase esterifies an acyl-group to the sn-1 position of sn-glycerol 3-phosphate to form 1-acyl-sn-glycerol 3-phosphate (lysophosphatidic acid or LPA). Third, the enzyme 1-acyl-sn-glycerol-3-phosphate acyltransferase converts LPA into phosphatidic acid (PA or 1,2-diacyl-sn-glycerol 3-phosphate) by esterifying an acyl-group to the sn-2 position of the glycerol backbone. PA is then transferred to the inner mitochondrial membrane to continue cardiolipin synthesis. Fourth, magnesium-dependent phosphatidate cytidylyltransferase catalyzes the conversion of PA into CDP-diacylglycerol. Fifth, CDP-diacylglycerol--glycerol-3-phosphate 3-phosphatidyltransferase synthesizes phosphatidylglycerophosphate (PGP). Sixth, phosphatidylglycerophosphatase and protein-tyrosine phosphatase dephosphorylates PGP to form phosphatidylglycerol (PG). Last, cardiolipin synthase catalyzes the synthesis of cardiolipin by transferring a phosphatidyl group from a second CDP-diacylglycerol to PG. It requires a divalent metal cation cofactor.

## References
PMID 16678169, PMID 21173190, PMID 22409430, PMID 18238778, PMID 16460752, PMID 24549054, PMID 7772607, PMID 14702039